Metabolic pathways - Klebsiella pneumoniae 30684/NJST258_2 (part 4 of 11)
KEGG pathway kps01100
Organism: Klebsiella pneumoniae 30684/NJST258_2 (Prokaryotes > Bacteria > Enterobacteria > Klebsiella)
Projected from a reference pathway through KEGG orthologs, so not all of it need apply to this organism.

## Ubiquinone biosynthesis, O2-independent, prokaryotes, chorismate (+ polyprenyl-PP) => ubiquinol (module M00989, complete in this genome)
8. 5-Methoxy-2-methyl-3-(all-trans-polyprenyl)benzene-1,4-diol <=> 3-Demethylubiquinol. 5-Methoxy-2-methyl-3-(all-trans-polyprenyl)benzene-1,4-diol + Prephenate + Acceptor <=> 3-Demethylubiquinol + Phenylpyruvate + CO2 + Reduced acceptor (R13441, EC 1.97.1.15). Catalysed by 2-(all-trans-polyprenyl)phenol 6-hydroxylase (prephenate) UbiU: KPNJ2_00624; 2-(all-trans-polyprenyl)phenol 6-hydroxylase (prephenate) UbiV: KPNJ2_00623.
9. 3-Demethylubiquinol <=> Ubiquinol. Reaction R12657 (KPNJ2_01676), as in step 9 of module M00117.

## PreQ1 biosynthesis, GTP => 7-Aminomethyl-7-deazaguanine (module M00988, complete in this genome)
1. GTP <=> Formamidopyrimidine nucleoside triphosphate. Reaction R00428 (KPNJ2_01732), as in step 1 of module M00126.
2. Formamidopyrimidine nucleoside triphosphate <=> 2,5-Diaminopyrimidine nucleoside triphosphate. Reaction R05046 (KPNJ2_01732), as in step 2 of module M00126.
3. 2,5-Diaminopyrimidine nucleoside triphosphate <=> 2,5-Diamino-6-(5'-triphosphoryl-3',4'-trihydroxy-2'-oxopentyl)-amino-4-oxopyrimidine. Reaction R05048 (KPNJ2_01732), as in step 3 of module M00126.
4. 2,5-Diamino-6-(5'-triphosphoryl-3',4'-trihydroxy-2'-oxopentyl)-amino-4-oxopyrimidine <=> 7,8-Dihydroneopterin 3'-triphosphate. Reaction R04639 (KPNJ2_01732), as in step 4 of module M00126.
5. 7,8-Dihydroneopterin 3'-triphosphate <=> 6-Carboxy-5,6,7,8-tetrahydropterin. 7,8-Dihydroneopterin 3'-triphosphate + H2O <=> 6-Carboxy-5,6,7,8-tetrahydropterin + Acetaldehyde + Triphosphate (R09959, EC 4.1.2.50). Catalysed by 6-pyruvoyltetrahydropterin/6-carboxytetrahydropterin synthase: KPNJ2_01150.
6. 6-Carboxy-5,6,7,8-tetrahydropterin <=> 7-Carboxy-7-carbaguanine. 6-Carboxy-5,6,7,8-tetrahydropterin <=> 7-Carboxy-7-carbaguanine + Ammonia (R10002, EC 4.3.99.3). Catalysed by 7-carboxy-7-deazaguanine synthase: KPNJ2_01149.
7. 7-Carboxy-7-carbaguanine <=> 7-Cyano-7-carbaguanine. 2 ATP + Ammonia + 7-Carboxy-7-carbaguanine <=> 2 AMP + 2 Diphosphate + 7-Cyano-7-carbaguanine (R09978, EC 6.3.4.20). Catalysed by 7-cyano-7-deazaguanine synthase: KPNJ2_04237.
8. 7-Cyano-7-carbaguanine <=> 7-Aminomethyl-7-carbaguanine. 7-Aminomethyl-7-carbaguanine + 2 NADP+ <=> 7-Cyano-7-carbaguanine + 2 NADPH + 2 H+ (R07605, EC 1.7.1.13). Catalysed by 7-cyano-7-deazaguanine reductase: KPNJ2_01131.

## Shikimate pathway, phosphoenolpyruvate + erythrose-4P => chorismate (module M00022, complete in this genome)
1. Phosphoenolpyruvate + D-Erythrose 4-phosphate <=> 2-Dehydro-3-deoxy-D-arabino-heptonate 7-phosphate. Phosphoenolpyruvate + D-Erythrose 4-phosphate + H2O <=> 2-Dehydro-3-deoxy-D-arabino-heptonate 7-phosphate + Orthophosphate (R01826, EC 2.5.1.54). Catalysed by 3-deoxy-7-phosphoheptulonate synthase: KPNJ2_01382, KPNJ2_02252, KPNJ2_03813.
2. 2-Dehydro-3-deoxy-D-arabino-heptonate 7-phosphate <=> 3-Dehydroquinate. 2-Dehydro-3-deoxy-D-arabino-heptonate 7-phosphate <=> 3-Dehydroquinate + Orthophosphate (R03083, EC 4.2.3.4). Catalysed by 3-dehydroquinate synthase: KPNJ2_00377.
3. 3-Dehydroquinate <=> 3-Dehydroshikimate. 3-Dehydroquinate <=> 3-Dehydroshikimate + H2O (R03084, EC 4.2.1.10). Catalysed by 3-dehydroquinate dehydratase I: KPNJ2_04617; 3-dehydroquinate dehydratase II: KPNJ2_00534.
4. 3-Dehydroshikimate <=> Shikimate. Shikimate + NADP+ <=> 3-Dehydroshikimate + NADPH + H+ (R02413, EC 1.1.1.25). Catalysed by shikimate dehydrogenase: KPNJ2_00497.
5. Shikimate <=> Shikimate 3-phosphate. ATP + Shikimate <=> ADP + Shikimate 3-phosphate (R02412, EC 2.7.1.71). Catalysed by shikimate kinase: KPNJ2_00376, KPNJ2_04319.
6. Shikimate 3-phosphate <=> 5-O-(1-Carboxyvinyl)-3-phosphoshikimate. Phosphoenolpyruvate + Shikimate 3-phosphate <=> Orthophosphate + 5-O-(1-Carboxyvinyl)-3-phosphoshikimate (R03460, EC 2.5.1.19). Catalysed by 3-phosphoshikimate 1-carboxyvinyltransferase: KPNJ2_03575.
7. 5-O-(1-Carboxyvinyl)-3-phosphoshikimate <=> Chorismate. 5-O-(1-Carboxyvinyl)-3-phosphoshikimate <=> Chorismate + Orthophosphate (R01714, EC 4.2.3.5). Catalysed by chorismate synthase: KPNJ2_01588.

## NAD biosynthesis, aspartate => quinolinate => NAD (module M00115, complete in this genome)
1. L-Aspartate <=> Iminoaspartate. L-Aspartate + Oxygen <=> Iminoaspartate + Hydrogen peroxide (R00481, EC 1.4.3.16). Catalysed by L-aspartate oxidase: KPNJ2_01403. Alternatively: L-Aspartate + NAD+ <=> Iminoaspartate + NADH + H+ (R07410, EC 1.4.1.21). Catalysed by aspartate dehydrogenase: KPNJ2_00907. Alternatively: L-Aspartate + NADP+ <=> Iminoaspartate + NADPH + H+ (R07407, EC 1.4.1.21). Catalysed by aspartate dehydrogenase: KPNJ2_00907.
2. Iminoaspartate <=> Quinolinate. Quinolinate + 2 H2O + Orthophosphate <=> Iminoaspartate + Glycerone phosphate (R04292, EC 2.5.1.72). Catalysed by quinolinate synthase: KPNJ2_03817.
3. Quinolinate <=> Nicotinate D-ribonucleotide. Nicotinate D-ribonucleotide + Diphosphate + CO2 <=> Quinolinate + 5-Phospho-alpha-D-ribose 1-diphosphate (R03348, EC 2.4.2.19). Catalysed by nicotinate-nucleotide pyrophosphorylase (carboxylating): KPNJ2_04574.
4. Nicotinate D-ribonucleotide <=> Deamino-NAD+. ATP + Nicotinate D-ribonucleotide <=> Diphosphate + Deamino-NAD+ (R03005, EC 2.7.7.1, 2.7.7.18). Catalysed by nicotinate-nucleotide adenylyltransferase: KPNJ2_03897; HTH-type transcriptional regulator, transcriptional repressor of NAD biosynthesis genes: KPNJ2_04709.
5. Deamino-NAD+ <=> NAD+. ATP + Deamino-NAD+ + Ammonia <=> AMP + Diphosphate + NAD+ (R00189, EC 6.3.1.5). Catalysed by NAD+ synthase: KPNJ2_03272.

## Pyridoxal phosphate biosynthesis, erythrose-4P => pyridoxal-P (module M00124, complete in this genome)
1. D-Erythrose 4-phosphate <=> 4-Phospho-D-erythronate. D-Erythrose 4-phosphate + NAD+ + H2O <=> 4-Phospho-D-erythronate + NADH + H+ (R01825, EC 1.2.1.72). Catalysed by D-erythrose 4-phosphate dehydrogenase: KPNJ2_00913.
2. 4-Phospho-D-erythronate <=> 2-Oxo-3-hydroxy-4-phosphobutanoate. 4-Phospho-D-erythronate + NAD+ <=> 2-Oxo-3-hydroxy-4-phosphobutanoate + NADH + H+ (R04210, EC 1.1.1.290). Catalysed by erythronate-4-phosphate dehydrogenase: KPNJ2_01597.
3. 2-Oxo-3-hydroxy-4-phosphobutanoate <=> O-Phospho-4-hydroxy-L-threonine. O-Phospho-4-hydroxy-L-threonine + 2-Oxoglutarate <=> 2-Oxo-3-hydroxy-4-phosphobutanoate + L-Glutamate (R05085, EC 2.6.1.52). Catalysed by phosphoserine aminotransferase: KPNJ2_03576.
4. O-Phospho-4-hydroxy-L-threonine <=> 2-Amino-3-oxo-4-phosphonooxybutyrate. O-Phospho-4-hydroxy-L-threonine + NAD+ <=> 2-Amino-3-oxo-4-phosphonooxybutyrate + NADH + H+ (R05681, EC 1.1.1.262). Catalysed by 4-hydroxythreonine-4-phosphate dehydrogenase: KPNJ2_04644.
5. 2-Amino-3-oxo-4-phosphonooxybutyrate <=> 3-Amino-2-oxopropyl phosphate. 2-Amino-3-oxo-4-phosphonooxybutyrate <=> 3-Amino-2-oxopropyl phosphate + CO2 (R07406, EC 1.1.1.262). Catalysed by 4-hydroxythreonine-4-phosphate dehydrogenase: KPNJ2_04644.
6. 3-Amino-2-oxopropyl phosphate <=> Pyridoxine phosphate. 3-Amino-2-oxopropyl phosphate + 1-Deoxy-D-xylulose 5-phosphate <=> Pyridoxine phosphate + Orthophosphate + 2 H2O (R05838, EC 2.6.99.2). Catalysed by pyridoxine 5-phosphate synthase: KPNJ2_01415.
7. Pyridoxine phosphate <=> Pyridoxal phosphate. Pyridoxine phosphate + Oxygen <=> Hydrogen peroxide + Pyridoxal phosphate (R00278, EC 1.4.3.5). Catalysed by pyridoxamine 5'-phosphate oxidase: KPNJ2_02450.

## Trans-cinnamate degradation, trans-cinnamate => acetyl-CoA (module M00545, complete in this genome)
1. trans-Cinnamate <=> cis-3-(3-Carboxyethenyl)-3,5-cyclohexadiene-1,2-diol. trans-Cinnamate + Oxygen + NADH + H+ <=> cis-3-(3-Carboxyethenyl)-3,5-cyclohexadiene-1,2-diol + NAD+ (R06783, EC 1.14.12.19). Catalysed by 3-phenylpropionate/trans-cinnamate dioxygenase ferredoxin reductase component: KPNJ2_00902.
2. cis-3-(3-Carboxyethenyl)-3,5-cyclohexadiene-1,2-diol <=> trans-2,3-Dihydroxycinnamate. Reaction R06785. No gene is listed for this step.
3. From the substrate of step 1: trans-Cinnamate <=> trans-3-Hydroxycinnamate. Reaction R06781. No gene is listed for this step.
4. trans-3-Hydroxycinnamate <=> trans-2,3-Dihydroxycinnamate. trans-3-Hydroxycinnamate + Oxygen + NADH + H+ <=> trans-2,3-Dihydroxycinnamate + H2O + NAD+ (R06787, EC 1.14.13.127). Catalysed by 3-(3-hydroxy-phenyl)propionate hydroxylase: KPNJ2_02300.
5. trans-2,3-Dihydroxycinnamate <=> 2-Hydroxy-6-ketononatrienedioate. trans-2,3-Dihydroxycinnamate + Oxygen <=> 2-Hydroxy-6-ketononatrienedioate (R06788, EC 1.13.11.16). Catalysed by 2,3-dihydroxyphenylpropionate 1,2-dioxygenase: KPNJ2_02301.
6. 2-Hydroxy-6-ketononatrienedioate <=> 2-Hydroxy-2,4-pentadienoate. 2-Hydroxy-6-ketononatrienedioate + H2O <=> 2-Hydroxy-2,4-pentadienoate + Fumarate (R06789, EC 3.7.1.14). Catalysed by 2-hydroxy-6-oxonona-2,4-dienedioate hydrolase: KPNJ2_02302.
7. 2-Hydroxy-2,4-pentadienoate <=> 4-Hydroxy-2-oxopentanoate. 2-Hydroxy-2,4-pentadienoate + H2O <=> 4-Hydroxy-2-oxopentanoate (R02601, EC 4.2.1.80). Catalysed by 2-keto-4-pentenoate hydratase: KPNJ2_02303.
8. 4-Hydroxy-2-oxopentanoate <=> Acetaldehyde. Acetaldehyde + Pyruvate <=> 4-Hydroxy-2-oxopentanoate (R00750, EC 4.1.3.39). Catalysed by 4-hydroxy 2-oxovalerate aldolase: KPNJ2_02305.
9. Acetaldehyde <=> Acetyl-CoA. Acetaldehyde + CoA + NAD+ <=> Acetyl-CoA + NADH + H+ (R00228, EC 1.2.1.10). Catalysed by aldehyde dehydrogenase: KPNJ2_01517; acetaldehyde dehydrogenase / alcohol dehydrogenase: KPNJ2_02208; acetaldehyde dehydrogenase: KPNJ2_02304.

## Lysine degradation, bacteria, L-lysine => succinate (module M00956, complete in this genome)
1. L-Lysine <=> Cadaverine. L-Lysine <=> Cadaverine + CO2 (R00462, EC 4.1.1.18). Catalysed by lysine decarboxylase: KPNJ2_04136, KPNJ2_04473.
2. Cadaverine <=> 5-Aminopentanal. Cadaverine + 2-Oxoglutarate <=> 5-Aminopentanal + L-Glutamate (R12214, EC 2.6.1.82). Catalysed by putrescine aminotransferase: KPNJ2_00700.
3. 5-Aminopentanal <=> 5-Aminopentanoate. 5-Aminopentanal + NAD+ + H2O <=> 5-Aminopentanoate + NADH + H+ (R12215, EC 1.2.1.19). Catalysed by aminobutyraldehyde dehydrogenase: KPNJ2_02507.
4. 5-Aminopentanoate <=> 5-Oxopentanoate. 5-Aminopentanoate + 2-Oxoglutarate <=> 5-Oxopentanoate + L-Glutamate (R02274, EC 2.6.1.48). Catalysed by 4-aminobutyrate aminotransferase / (S)-3-amino-2-methylpropionate transaminase / 5-aminovalerate transaminase: KPNJ2_04418.
5. 5-Oxopentanoate <=> Glutarate. 5-Oxopentanoate + NAD+ + H2O <=> Glutarate + NADH + H+ (R02401, EC 1.2.1.20). Catalysed by succinate-semialdehyde dehydrogenase / glutarate-semialdehyde dehydrogenase: KPNJ2_03506, KPNJ2_04417, KPNJ2_04788.
6. Glutarate + 2-Oxoglutarate <=> (S)-2-Hydroxyglutarate + Succinate. Glutarate + 2-Oxoglutarate + Oxygen <=> (S)-2-Hydroxyglutarate + Succinate + CO2 (R12216, EC 1.14.11.64). Catalysed by glutarate dioxygenase: KPNJ2_04415.
7. (S)-2-Hydroxyglutarate <=> 2-Oxoglutarate. (S)-2-Hydroxyglutarate + Quinone <=> 2-Oxoglutarate + Hydroquinone (R12217, EC 1.1.5.13). Catalysed by (S)-2-hydroxyglutarate dehydrogenase: KPNJ2_04416.

## UDP-MurNAc biosynthesis, Fru-6P => UDP-MurNAc (module M00995, complete in this genome)
1. D-Fructose 6-phosphate <=> D-Glucosamine 6-phosphate. L-Glutamine + D-Fructose 6-phosphate <=> L-Glutamate + D-Glucosamine 6-phosphate (R00768, EC 2.6.1.16). Catalysed by glutamine---fructose-6-phosphate transaminase (isomerizing): KPNJ2_05431.
2. D-Glucosamine 6-phosphate <=> alpha-D-Glucosamine 1-phosphate. alpha-D-Glucosamine 1-phosphate <=> D-Glucosamine 6-phosphate (R02060, EC 5.4.2.10). Catalysed by phosphoglucosamine mutase: KPNJ2_00604.
3. alpha-D-Glucosamine 1-phosphate <=> N-Acetyl-alpha-D-glucosamine 1-phosphate. Acetyl-CoA + alpha-D-Glucosamine 1-phosphate <=> CoA + N-Acetyl-alpha-D-glucosamine 1-phosphate (R05332, EC 2.3.1.157). Catalysed by bifunctional UDP-N-acetylglucosamine pyrophosphorylase / glucosamine-1-phosphate N-acetyltransferase: KPNJ2_05430.
4. N-Acetyl-alpha-D-glucosamine 1-phosphate <=> UDP-N-acetyl-alpha-D-glucosamine. UTP + N-Acetyl-alpha-D-glucosamine 1-phosphate <=> Diphosphate + UDP-N-acetyl-alpha-D-glucosamine (R00416, EC 2.7.7.23). Catalysed by bifunctional UDP-N-acetylglucosamine pyrophosphorylase / glucosamine-1-phosphate N-acetyltransferase: KPNJ2_05430.
5. UDP-N-acetyl-alpha-D-glucosamine <=> UDP-N-acetyl-3-(1-carboxyvinyl)-D-glucosamine. Phosphoenolpyruvate + UDP-N-acetyl-alpha-D-glucosamine <=> UDP-N-acetyl-3-(1-carboxyvinyl)-D-glucosamine + Orthophosphate (R00660, EC 2.5.1.7). Catalysed by UDP-N-acetylglucosamine 1-carboxyvinyltransferase: KPNJ2_00590.
6. UDP-N-acetyl-3-(1-carboxyvinyl)-D-glucosamine <=> UDP-N-acetylmuramate. UDP-N-acetylmuramate + NAD+ <=> UDP-N-acetyl-3-(1-carboxyvinyl)-D-glucosamine + NADH + H+ (R03191, EC 1.3.1.98). Catalysed by UDP-N-acetylmuramate dehydrogenase: KPNJ2_00450. Alternatively: UDP-N-acetylmuramate + NADP+ <=> UDP-N-acetyl-3-(1-carboxyvinyl)-D-glucosamine + NADPH + H+ (R03192, EC 1.3.1.98). Catalysed by UDP-N-acetylmuramate dehydrogenase: KPNJ2_00450.

## Tryptophan biosynthesis, chorismate => tryptophan (module M00023, complete in this genome)
1. Chorismate <=> Anthranilate. Chorismate + Ammonia <=> Anthranilate + Pyruvate + H2O (R00985, EC 4.1.3.27). Catalysed by anthranilate synthase component I: KPNJ2_03235; anthranilate synthase/phosphoribosyltransferase: KPNJ2_03236. Alternatively: Chorismate + L-Glutamine <=> Anthranilate + Pyruvate + L-Glutamate (R00986, EC 4.1.3.27). Catalysed by anthranilate synthase component I: KPNJ2_03235; anthranilate synthase/phosphoribosyltransferase: KPNJ2_03236.
2. Anthranilate <=> N-(5-Phospho-D-ribosyl)anthranilate. N-(5-Phospho-D-ribosyl)anthranilate + Diphosphate <=> Anthranilate + 5-Phospho-alpha-D-ribose 1-diphosphate (R01073, EC 2.4.2.18). Catalysed by anthranilate synthase/phosphoribosyltransferase: KPNJ2_03236.
3. N-(5-Phospho-D-ribosyl)anthranilate <=> 1-(2-Carboxyphenylamino)-1-deoxy-D-ribulose 5-phosphate (R03509, EC 5.3.1.24). Catalysed by indole-3-glycerol phosphate synthase / phosphoribosylanthranilate isomerase: KPNJ2_03237.
4. 1-(2-Carboxyphenylamino)-1-deoxy-D-ribulose 5-phosphate <=> Indoleglycerol phosphate. 1-(2-Carboxyphenylamino)-1-deoxy-D-ribulose 5-phosphate <=> Indoleglycerol phosphate + CO2 + H2O (R03508, EC 4.1.1.48). Catalysed by indole-3-glycerol phosphate synthase / phosphoribosylanthranilate isomerase: KPNJ2_03237.
5. Indoleglycerol phosphate <=> L-Tryptophan. L-Serine + Indoleglycerol phosphate <=> L-Tryptophan + D-Glyceraldehyde 3-phosphate + H2O (R02722, EC 4.2.1.20). Catalysed by tryptophan synthase alpha chain: KPNJ2_03239; tryptophan synthase beta chain: KPNJ2_03238.

## De novo pyrimidine biosynthesis, glutamine (+ PRPP) => UMP (module M00051, complete in this genome)
1. L-Glutamine <=> Carbamoyl phosphate. 2 ATP + L-Glutamine + HCO3- + H2O <=> 2 ADP + Orthophosphate + L-Glutamate + Carbamoyl phosphate (R00575, EC 6.3.5.5). Catalysed by carbamoyl-phosphate synthase large subunit: KPNJ2_04652; carbamoyl-phosphate synthase small subunit: KPNJ2_04653.
2. Carbamoyl phosphate <=> N-Carbamoyl-L-aspartate. Carbamoyl phosphate + L-Aspartate <=> Orthophosphate + N-Carbamoyl-L-aspartate (R01397, EC 2.1.3.2). Catalysed by aspartate carbamoyltransferase catalytic subunit: KPNJ2_04913; aspartate carbamoyltransferase regulatory subunit: KPNJ2_04914.
3. N-Carbamoyl-L-aspartate <=> (S)-Dihydroorotate. (S)-Dihydroorotate + H2O <=> N-Carbamoyl-L-aspartate (R01993, EC 3.5.2.3). Catalysed by dihydroorotase: KPNJ2_03443, KPNJ2_04932.
4. (S)-Dihydroorotate <=> Orotate. (S)-Dihydroorotate + Quinone <=> Orotate + Hydroquinone (R01868, EC 1.3.5.2). Catalysed by dihydroorotate dehydrogenase: KPNJ2_03540.
5. Orotate + 5-Phospho-alpha-D-ribose 1-diphosphate <=> Orotidine 5'-phosphate. Orotidine 5'-phosphate + Diphosphate <=> Orotate + 5-Phospho-alpha-D-ribose 1-diphosphate (R01870, EC 2.4.2.10). Catalysed by orotate phosphoribosyltransferase: KPNJ2_00132.
6. Orotidine 5'-phosphate <=> UMP. Orotidine 5'-phosphate <=> UMP + CO2 (R00965, EC 4.1.1.23). Catalysed by orotidine-5'-phosphate decarboxylase: KPNJ2_03214.

## Glyoxylate cycle (module M00012, complete in this genome)
1. Acetyl-CoA + Oxaloacetate <=> Citrate. Reaction R00351 (KPNJ2_03840, KPNJ2_04148), as in step 1 of module M00009.
2. Citrate <=> cis-Aconitate. Reaction R01325 (KPNJ2_03219, KPNJ2_04558), as in step 2 of module M00009.
3. cis-Aconitate <=> Isocitrate. Reaction R01900 (KPNJ2_03219, KPNJ2_04558), as in step 2 of module M00009.
4. Isocitrate <=> Glyoxylate. Isocitrate <=> Succinate + Glyoxylate (R00479, EC 4.1.3.1). Catalysed by isocitrate/methylisocitrate lyase: KPNJ2_05195.
5. Acetyl-CoA + Glyoxylate <=> (S)-Malate. (S)-Malate + CoA <=> Acetyl-CoA + H2O + Glyoxylate (R00472, EC 2.3.3.9). Catalysed by malate synthase: KPNJ2_05196.
6. (S)-Malate <=> Oxaloacetate. Reaction R00342 (KPNJ2_00554), as in step 10 of module M00009.

## Und-P-alpha-L-Ara4N biosynthesis, UDP-Glc => UDP-L-Ara4FN => Und-P-alpha-L-Ara4N (module M00761, complete in this genome)
1. UDP-glucose <=> UDP-glucuronate. UDP-glucose + H2O + 2 NAD+ <=> UDP-glucuronate + 2 NADH + 2 H+ (R00286, EC 1.1.1.22). Catalysed by UDPglucose 6-dehydrogenase: KPNJ2_01832.
2. UDP-glucuronate <=> UDP-L-Ara4O. UDP-glucuronate + NAD+ <=> UDP-L-Ara4O + CO2 + NADH + H+ (R07658, EC 1.1.1.305). Catalysed by UDP-4-amino-4-deoxy-L-arabinose formyltransferase / UDP-glucuronic acid dehydrogenase (UDP-4-keto-hexauronic acid decarboxylating): KPNJ2_00283.
3. UDP-L-Ara4O <=> UDP-L-Ara4N. UDP-L-Ara4O + L-Glutamate <=> UDP-L-Ara4N + 2-Oxoglutarate (R07659, EC 2.6.1.87). Catalysed by UDP-4-amino-4-deoxy-L-arabinose-oxoglutarate aminotransferase: KPNJ2_00281.
4. UDP-L-Ara4N <=> UDP-L-Ara4FN. 10-Formyltetrahydrofolate + UDP-L-Ara4N <=> Tetrahydrofolate + UDP-L-Ara4FN (R07660, EC 2.1.2.13). Catalysed by UDP-4-amino-4-deoxy-L-arabinose formyltransferase / UDP-glucuronic acid dehydrogenase (UDP-4-keto-hexauronic acid decarboxylating): KPNJ2_00283.
5. UDP-L-Ara4FN <=> Undecaprenyl phosphate alpha-L-Ara4FN. UDP-L-Ara4FN + di-trans,poly-cis-Undecaprenyl phosphate <=> Undecaprenyl phosphate alpha-L-Ara4FN + UDP (R07661, EC 2.4.2.53). Catalysed by undecaprenyl-phosphate 4-deoxy-4-formamido-L-arabinose transferase: KPNJ2_00282.
6. Undecaprenyl phosphate alpha-L-Ara4FN <=> Undecaprenyl phosphate alpha-L-Ara4N. Undecaprenyl phosphate alpha-L-Ara4FN + H2O <=> Undecaprenyl phosphate alpha-L-Ara4N + Formate (R07662, EC 3.5.1.-). Catalysed by undecaprenyl phosphate-alpha-L-ara4FN deformylase: KPNJ2_00284.

## Pyrimidine deoxyribonucleotide biosynthesis, UDP => dTTP (module M00938, complete in this genome)
1. UDP <=> dUDP. Reaction R02018 (KPNJ2_01263, KPNJ2_01675, KPNJ2_01262, KPNJ2_01674), as in step 7 of module M00053.
2. dUDP <=> dUTP. Reaction R02331 (KPNJ2_01457), as in step 8 of module M00053.
3. dUTP <=> dUMP. dUTP + H2O <=> dUMP + Diphosphate (R02100, EC 3.6.1.23). Catalysed by dUTP diphosphatase: KPNJ2_00135.
4. dUMP <=> dTMP. dUMP + 5,10-Methylenetetrahydrofolate <=> Dihydrofolate + dTMP (R02101, EC 2.1.1.45). Catalysed by thymidylate synthase: KPNJ2_01039.
5. dTMP <=> dTDP. ATP + dTMP <=> ADP + dTDP (R02094, EC 2.7.4.9). Catalysed by dTMP kinase: KPNJ2_03421.
6. dTDP <=> dTTP. ATP + dTDP <=> ADP + dTTP (R02093, EC 2.7.4.6). Catalysed by nucleoside-diphosphate kinase: KPNJ2_01457.

## Ornithine biosynthesis, glutamate => ornithine (module M00028, complete in this genome)
1. L-Glutamate <=> N-Acetyl-L-glutamate. Acetyl-CoA + L-Glutamate <=> CoA + N-Acetyl-L-glutamate (R00259, EC 2.3.1.1). Catalysed by amino-acid N-acetyltransferase: KPNJ2_01049.
2. N-Acetyl-L-glutamate <=> N-Acetyl-L-glutamate 5-phosphate. ATP + N-Acetyl-L-glutamate <=> ADP + N-Acetyl-L-glutamate 5-phosphate (R02649, EC 2.7.2.8). Catalysed by acetylglutamate kinase: KPNJ2_05303.
3. N-Acetyl-L-glutamate 5-phosphate <=> N-Acetyl-L-glutamate 5-semialdehyde. N-Acetyl-L-glutamate 5-semialdehyde + Orthophosphate + NADP+ <=> N-Acetyl-L-glutamate 5-phosphate + NADPH + H+ (R03443, EC 1.2.1.38). Catalysed by N-acetyl-gamma-glutamyl-phosphate reductase: KPNJ2_05304.
4. N-Acetyl-L-glutamate 5-semialdehyde <=> N-Acetylornithine. N-Acetylornithine + 2-Oxoglutarate <=> N-Acetyl-L-glutamate 5-semialdehyde + L-Glutamate (R02283, EC 2.6.1.11). Catalysed by acetylornithine/N-succinyldiaminopimelate aminotransferase: KPNJ2_00393.
5. N-Acetylornithine <=> L-Ornithine. N-Acetylornithine + H2O <=> Acetate + L-Ornithine (R00669, EC 3.5.1.16). Catalysed by acetylornithine deacetylase: KPNJ2_05305.

## Guanine ribonucleotide biosynthesis, IMP => GDP,GTP (module M00050, complete in this genome)
1. IMP <=> Xanthosine 5'-phosphate. IMP + NAD+ + H2O <=> Xanthosine 5'-phosphate + NADH + H+ (R01130, EC 1.1.1.205). Catalysed by IMP dehydrogenase: KPNJ2_01469.
2. Xanthosine 5'-phosphate <=> GMP. ATP + Xanthosine 5'-phosphate + Ammonia <=> AMP + Diphosphate + GMP (R01230, EC 6.3.5.2). Catalysed by GMP synthase (glutamine-hydrolysing): KPNJ2_01470, KPNJ2_02622, KPNJ2_02660. Alternatively: ATP + Xanthosine 5'-phosphate + L-Glutamine + H2O <=> AMP + Diphosphate + GMP + L-Glutamate (R01231, EC 6.3.5.2). Catalysed by GMP synthase (glutamine-hydrolysing): KPNJ2_01470, KPNJ2_02622, KPNJ2_02660.
3. GMP <=> GDP. ATP + GMP <=> ADP + GDP (R00332, EC 2.7.4.8). Catalysed by guanylate kinase: KPNJ2_00119.
4. GDP <=> GTP. ATP + GDP <=> ADP + GTP (R00330, EC 2.7.4.6). Catalysed by nucleoside-diphosphate kinase: KPNJ2_01457.

## Pyrimidine ribonucleotide biosynthesis, UMP => UDP/UTP,CDP/CTP (module M00052, complete in this genome)
1. UMP <=> UDP. ATP + UMP <=> ADP + UDP (R00158, EC 2.7.4.22). Catalysed by uridylate kinase: KPNJ2_04488.
2. UDP <=> UTP. ATP + UDP <=> ADP + UTP (R00156, EC 2.7.4.6). Catalysed by nucleoside-diphosphate kinase: KPNJ2_01457.
3. UTP <=> CTP. ATP + UTP + Ammonia <=> ADP + Orthophosphate + CTP (R00571, EC 6.3.4.2). Catalysed by CTP synthase: KPNJ2_01145. Alternatively: ATP + UTP + L-Glutamine + H2O <=> ADP + Orthophosphate + CTP + L-Glutamate (R00573, EC 6.3.4.2). Catalysed by CTP synthase: KPNJ2_01145.
4. CTP <=> CDP. ATP + CDP <=> ADP + CTP (R00570, EC 2.7.4.6). Catalysed by nucleoside-diphosphate kinase: KPNJ2_01457.

## GABA biosynthesis, prokaryotes, putrescine => GABA (module M00136, complete in this genome)
1. Putrescine <=> gamma-L-Glutamylputrescine. ATP + L-Glutamate + Putrescine <=> ADP + Orthophosphate + gamma-L-Glutamylputrescine (R07414, EC 6.3.1.11). Catalysed by gamma-glutamylputrescine synthase: KPNJ2_03496.
2. gamma-L-Glutamylputrescine <=> gamma-Glutamyl-gamma-aminobutyraldehyde. gamma-L-Glutamylputrescine + H2O + Oxygen <=> gamma-Glutamyl-gamma-aminobutyraldehyde + Ammonia + Hydrogen peroxide (R07415, EC 1.4.3.-). Catalysed by gamma-glutamylputrescine oxidase: KPNJ2_03501, KPNJ2_04087.
3. gamma-Glutamyl-gamma-aminobutyraldehyde <=> 4-(L-gamma-Glutamylamino)butanoate. gamma-Glutamyl-gamma-aminobutyraldehyde + NAD+ + H2O <=> 4-(L-gamma-Glutamylamino)butanoate + NADH + H+ (R07417, EC 1.2.1.99). Catalysed by 4-(gamma-glutamylamino)butanal dehydrogenase: KPNJ2_03500. Alternatively: gamma-Glutamyl-gamma-aminobutyraldehyde + NADP+ + H2O <=> 4-(L-gamma-Glutamylamino)butanoate + NADPH + H+ (R07418, EC 1.2.1.99). Catalysed by 4-(gamma-glutamylamino)butanal dehydrogenase: KPNJ2_03500.
4. 4-(L-gamma-Glutamylamino)butanoate <=> 4-Aminobutanoate. 4-(L-gamma-Glutamylamino)butanoate + H2O <=> 4-Aminobutanoate + L-Glutamate (R07419, EC 3.5.1.94). Catalysed by gamma-glutamyl-gamma-aminobutyrate hydrolase: KPNJ2_03497.

## Glucuronate degradation, glucuronate => pyruvate + glyceraldehyde-3P (module M00061, complete in this genome)
1. D-Glucuronate <=> D-Fructuronate (R01482, EC 5.3.1.12). Catalysed by glucuronate isomerase: KPNJ2_00681.
2. D-Fructuronate <=> D-Mannonate. D-Mannonate + NAD+ <=> D-Fructuronate + NADH + H+ (R02454, EC 1.1.1.57). Catalysed by fructuronate reductase: KPNJ2_02887.
3. D-Mannonate <=> 2-Dehydro-3-deoxy-D-gluconate. D-Mannonate <=> 2-Dehydro-3-deoxy-D-gluconate + H2O (R05606, EC 4.2.1.8). Catalysed by mannonate dehydratase: KPNJ2_00569, KPNJ2_01717.
4. 2-Dehydro-3-deoxy-D-gluconate <=> 2-Dehydro-3-deoxy-6-phospho-D-gluconate. ATP + 2-Dehydro-3-deoxy-D-gluconate <=> ADP + 2-Dehydro-3-deoxy-6-phospho-D-gluconate (R01541, EC 2.7.1.45). Catalysed by 2-dehydro-3-deoxygluconokinase: KPNJ2_00210, KPNJ2_00250.
5. 2-Dehydro-3-deoxy-6-phospho-D-gluconate <=> Pyruvate + D-Glyceraldehyde 3-phosphate. 2-Dehydro-3-deoxy-6-phospho-D-gluconate <=> D-Glyceraldehyde 3-phosphate + Pyruvate (R05605, EC 4.1.2.14). Catalysed by 2-dehydro-3-deoxyphosphogluconate aldolase / (4S)-4-hydroxy-2-oxoglutarate aldolase: KPNJ2_02019.

## ADP-LDmanHep biosynthesis, sedoheptulose-7P => ADP-LDmanHep (module M00064, complete in this genome)
1. Sedoheptulose 7-phosphate <=> D-glycero-beta-D-manno-Heptose 7-phosphate (R05645, EC 5.3.1.28). Catalysed by D-sedoheptulose 7-phosphate isomerase: KPNJ2_04436.
2. D-glycero-beta-D-manno-Heptose 7-phosphate <=> D-glycero-beta-D-manno-Heptose 1,7-bisphosphate. ATP + D-glycero-beta-D-manno-Heptose 7-phosphate <=> ADP + D-glycero-beta-D-manno-Heptose 1,7-bisphosphate (R05646, EC 2.7.1.167). Catalysed by D-beta-D-heptose 7-phosphate kinase / D-beta-D-heptose 1-phosphate adenosyltransferase: KPNJ2_00750.
3. D-glycero-beta-D-manno-Heptose 1,7-bisphosphate <=> D-glycero-beta-D-manno-Heptose 1-phosphate. D-glycero-beta-D-manno-Heptose 1,7-bisphosphate + H2O <=> D-glycero-beta-D-manno-Heptose 1-phosphate + Orthophosphate (R05647, EC 3.1.3.82). Catalysed by D-glycero-D-manno-heptose 1,7-bisphosphate phosphatase: KPNJ2_04457.
4. D-glycero-beta-D-manno-Heptose 1-phosphate <=> ADP-D-glycero-beta-D-manno-heptose. ATP + D-glycero-beta-D-manno-Heptose 1-phosphate <=> Diphosphate + ADP-D-glycero-beta-D-manno-heptose (R05644, EC 2.7.7.70). Catalysed by D-beta-D-heptose 7-phosphate kinase / D-beta-D-heptose 1-phosphate adenosyltransferase: KPNJ2_00750.
5. ADP-D-glycero-beta-D-manno-heptose <=> ADP-L-glycero-beta-D-manno-heptose (R05176, EC 5.1.3.20). Catalysed by ADP-L-glycero-D-manno-heptose 6-epimerase: KPNJ2_00154.

## Pantothenate biosynthesis, valine/L-aspartate => pantothenate (module M00119, complete in this genome)
1. L-Valine <=> 3-Methyl-2-oxobutanoic acid. Reaction R01214 (KPNJ2_05280), as in step 5 of module M00019.
2. 3-Methyl-2-oxobutanoic acid <=> 2-Dehydropantoate. 5,10-Methylenetetrahydrofolate + 3-Methyl-2-oxobutanoic acid + H2O <=> Tetrahydrofolate + 2-Dehydropantoate (R01226, EC 2.1.2.11). Catalysed by 3-methyl-2-oxobutanoate hydroxymethyltransferase: KPNJ2_04536.
3. 2-Dehydropantoate <=> (R)-Pantoate. (R)-Pantoate + NADP+ <=> 2-Dehydropantoate + NADPH + H+ (R02472, EC 1.1.1.169). Catalysed by 2-dehydropantoate 2-reductase: KPNJ2_03033, KPNJ2_04267.
4. New starting compound: L-Aspartate <=> beta-Alanine. L-Aspartate <=> beta-Alanine + CO2 (R00489, EC 4.1.1.11). Catalysed by aspartate 1-decarboxylase: KPNJ2_04538.
5. (R)-Pantoate + beta-Alanine <=> Pantothenate. ATP + (R)-Pantoate + beta-Alanine <=> AMP + Diphosphate + Pantothenate (R02473, EC 6.3.2.1). Catalysed by pantoate--beta-alanine ligase: KPNJ2_04537.

## Coenzyme A biosynthesis, pantothenate => CoA (module M00120, complete in this genome)
1. Pantothenate <=> D-4'-Phosphopantothenate. ATP + Pantothenate <=> ADP + D-4'-Phosphopantothenate (R03018, EC 2.7.1.33). Catalysed by type I pantothenate kinase: KPNJ2_00452.
2. D-4'-Phosphopantothenate <=> (R)-4'-Phosphopantothenoyl-L-cysteine. CTP + D-4'-Phosphopantothenate + L-Cysteine <=> CMP + Diphosphate + (R)-4'-Phosphopantothenoyl-L-cysteine (R04231, EC 6.3.2.5). Catalysed by phosphopantothenoylcysteine decarboxylase / phosphopantothenate---cysteine ligase: KPNJ2_00136.
3. (R)-4'-Phosphopantothenoyl-L-cysteine <=> Pantetheine 4'-phosphate. (R)-4'-Phosphopantothenoyl-L-cysteine <=> Pantetheine 4'-phosphate + CO2 (R03269, EC 4.1.1.36). Catalysed by phosphopantothenoylcysteine decarboxylase / phosphopantothenate---cysteine ligase: KPNJ2_00136.
4. Pantetheine 4'-phosphate <=> Dephospho-CoA. ATP + Pantetheine 4'-phosphate <=> Diphosphate + Dephospho-CoA (R03035, EC 2.7.7.3). Catalysed by pantetheine-phosphate adenylyltransferase: KPNJ2_00141.
5. Dephospho-CoA <=> CoA. ATP + Dephospho-CoA <=> ADP + CoA (R00130, EC 2.7.1.24). Catalysed by dephospho-CoA kinase: KPNJ2_04581.

## Biotin biosynthesis, pimeloyl-ACP/CoA => biotin (module M00123, complete in this genome)
1. Pimeloyl-[acyl-carrier protein] <=> 8-Amino-7-oxononanoate. Pimeloyl-[acyl-carrier protein] + L-Alanine <=> 8-Amino-7-oxononanoate + Acyl-carrier protein + CO2 (R10124, EC 2.3.1.47). Catalysed by 8-amino-7-oxononanoate synthase: KPNJ2_03774.
2. New starting compound: Pimeloyl-CoA <=> 8-Amino-7-oxononanoate. Pimeloyl-CoA + L-Alanine <=> 8-Amino-7-oxononanoate + CoA + CO2 (R03210, EC 2.3.1.47). Catalysed by 8-amino-7-oxononanoate synthase: KPNJ2_03774.
3. 8-Amino-7-oxononanoate <=> 7,8-Diaminononanoate. S-Adenosyl-L-methionine + 8-Amino-7-oxononanoate <=> S-Adenosyl-4-methylthio-2-oxobutanoate + 7,8-Diaminononanoate (R03231, EC 2.6.1.62). Catalysed by adenosylmethionine---8-amino-7-oxononanoate aminotransferase: KPNJ2_03776.
4. 7,8-Diaminononanoate <=> Dethiobiotin. ATP + 7,8-Diaminononanoate + CO2 <=> ADP + Orthophosphate + Dethiobiotin (R03182, EC 6.3.3.3). Catalysed by dethiobiotin synthetase: KPNJ2_03772.
5. Dethiobiotin <=> Biotin. Dethiobiotin + Sulfur donor + 2 S-Adenosyl-L-methionine + 2 e- + 2 H+ <=> Biotin + 2 L-Methionine + 2 5'-Deoxyadenosine (R01078, EC 2.8.1.6). Catalysed by biotin synthase: KPNJ2_03775.

## Homoprotocatechuate degradation, homoprotocatechuate => 2-oxohept-3-enedioate (module M00533, complete in this genome)
1. 3,4-Dihydroxyphenylacetate <=> 2-Hydroxy-5-carboxymethylmuconate semialdehyde. 3,4-Dihydroxyphenylacetate + Oxygen <=> 2-Hydroxy-5-carboxymethylmuconate semialdehyde (R03303, EC 1.13.11.15). Catalysed by 3,4-dihydroxyphenylacetate 2,3-dioxygenase: KPNJ2_04774.
